One subsystem of Reference model reut, a genome-scale metabolic model of Cupriavidus necator H16: 12 reactions and 32 genes.

1. succinyl-CoA synthetase (ADPforming), EC 6.2.1.5
   Succinate + ATP + CoA => ADP + Succinyl-CoA + Phosphate  (cytosol)
   Genes: H16_A0548 and H16_A0547

2. succinate dehydrogenase (irreversible, EC 1.3.99.1
   FAD + Succinate + H+ => Fumarate + FADH2  (cytosol)
   Genes: H16_B0204 and H16_A2632 and H16_A2631 and H16_A2630 and H16_A2629

3. fumarase, EC 4.2.1.2
   Fumarate + H2O <=> L-Malate  (cytosol)
   Genes: (H16_B0103) or (H16_A2528)

4. malate dehydrogenase, EC 1.1.1.37
   NAD+ + L-Malate <=> H+ + Oxaloacetate + Nicotinamide adenine dinucleotide -reduced  (cytosol)
   Genes: (H16_B0334) or (H16_A2634)

5. citrate synthase, EC 2.3.3.1
   Acetyl-CoA + H2O + Oxaloacetate => H+ + Citrate + CoA  (cytosol)
   Genes: (H16_B2211) or (H16_B0357) or (H16_A1229) or (H16_B0414) or (H16_A2627)

6. aconitase (citrate hydro-lyase), EC 4.2.1.3
   Citrate <=> H2O + acon-C  (cytosol)
   Genes: (H16_A2638) or (H16_B0568) or (H16_A1907)

7. aconitase (isocitrate hydro-lyase), EC 4.2.1.3
   acon-C + H2O <=> Isocitrate  (cytosol)
   Genes: (H16_A2638) or (H16_B0568) or (H16_A1907)

8. isocitrate dehydrogenase (NADP), EC 1.1.1.42
   Isocitrate + NADP+ <=> Nicotinamide adenine dinucleotide phosphate -reduced + 2-Oxoglutarate + CO2  (cytosol)
   Genes: (H16_A3056) or (H16_B1931)

9. 2-Oxogluterate dehydrogenase, EC 1.2.1.52, 1.2.4.2, 1.8.1.4
   CoA + NAD+ + 2-Oxoglutarate => Nicotinamide adenine dinucleotide -reduced + CO2 + Succinyl-CoA  (cytosol)
   Genes: (H16_A2325 and H16_A2324 and H16_B1098) or (H16_A3724 and H16_A2325 and H16_A2324) or (H16_A2325 and H16_A2324 and H16_A1377) or (H16_A2323 and H16_A2325 and H16_A2324)

10. isocitrate dehydrogenase (NAD), EC 1.1.1.41
   NAD+ + Isocitrate <=> 2-Oxoglutarate + Nicotinamide adenine dinucleotide -reduced + CO2  (cytosol)
   Genes: H16_B1016

11. Citrate lyase, EC 4.1.3.6
   Citrate => Acetate + Oxaloacetate  (cytosol)
   Genes: (H16_B2113) or (H16_B0353) or (H16_B0680) or (H16_A2635)

12. Malate dehydrogenase (ubiquinone 8 as acceptor), EC 1.1.99.16
   L-Malate + Ubiquinone => Ubiquinol + Oxaloacetate  (cytosol)

Subsystem: Citric Acid Cycle